iJSPcarbinolicus (SophiaSantos/DesignOptimizationMicrobialCommunities): Fatty acid synthesis
Organism: an organism or community that the file does not name
8 reactions and 3 genes.
The model file names no subsystems; reactions are grouped by the subsystem or pathway that their identifiers have in BiGG, VMH, KEGG or MetaCyc, so a group may be only a fragment of its pathway.

1. B-ketoacyl synthetase (Iso-C17:1) (KAS9), EC 2.3.1.41
   16 H+ + 11 Nicotinamide adenine dinucleotide phosphate - reduced + 6 Malonyl CoA C24H33N7O19P3S + Isovaleryl-CoA -> 11 Nicotinamide adenine dinucleotide phosphate + 7 coa + Fatty acid (Iso-C17:1) + 5 H2O + 6 CO2  (cytosol)

2. B-ketoacyl synthetase (Iso-C15:0) (KAS3), EC 2.3.1.41
   14 H+ + 10 Nicotinamide adenine dinucleotide phosphate - reduced + 5 Malonyl CoA C24H33N7O19P3S + Isovaleryl-CoA -> 10 Nicotinamide adenine dinucleotide phosphate + 6 coa + 4 H2O + 5 CO2 + Fatty acid (Iso-C15:0)  (cytosol)

3. B-ketoacyl synthetase (Iso-C14:0) (KAS1), EC 2.3.1.41
   14 H+ + 10 Nicotinamide adenine dinucleotide phosphate - reduced + 5 Malonyl CoA C24H33N7O19P3S + Isobutyryl-CoA -> 10 Nicotinamide adenine dinucleotide phosphate + 6 coa + 4 H2O + 5 CO2 + Fatty acid (Iso-C14:0)  (cytosol)

4. B-ketoacyl synthetase (Anteiso-C15:0) (KAS4), EC 2.3.1.41
   14 H+ + 2-Methylbutanoyl-CoA + 10 Nicotinamide adenine dinucleotide phosphate - reduced + 5 Malonyl CoA C24H33N7O19P3S -> 10 Nicotinamide adenine dinucleotide phosphate + 6 coa + 4 H2O + 5 CO2 + Fatty acid (Anteiso-C15:0)  (cytosol)

5. FACOAL180i
   coa + ATP C10H12N5O13P3 + Octadecanoate (n-C18:0) -> AMP C10H12N5O7P + Diphosphate + Stearyl CoA n C180CoA C39H66N7O17P3S  (cytosol)
   Genes: Pcar_1241 or Pcar_1963

6. FACOAL160i
   Hexadecanoate (n-C16:0) + coa + ATP C10H12N5O13P3 -> AMP C10H12N5O7P + Diphosphate + Palmitoyl-CoA (n-C16:0CoA)  (cytosol)
   Genes: Pcar_1241 or Pcar_1963

7. FACOAL181i
   coa + ATP C10H12N5O13P3 + Octadecenoate (n-C18:1) -> AMP C10H12N5O7P + Diphosphate + Octadecenoyl-CoA (n-C18:1CoA)  (cytosol)
   Genes: Pcar_1241 or Pcar_1963

8. C180SN
   23 H+ + 16 Nicotinamide adenine dinucleotide phosphate - reduced + 7 Malonyl-[acyl-carrier protein] + Acetoacetyl-ACP -> 16 Nicotinamide adenine dinucleotide phosphate + ocdACP + 8 H2O + 7 CO2 + 7 ACP  (cytosol)
   Genes: Pcar_2666